Starch and sucrose metabolism - Helicobacter pylori BM012A
KEGG pathway heb00500
Organism: Helicobacter pylori BM012A (Prokaryotes > Bacteria > Campylobacterota > Helicobacter)
Projected from a reference pathway through KEGG orthologs, so not all of it need apply to this organism.
Class: Metabolism > Carbohydrate metabolism

Reactions:
- D-Glucose 1-phosphate => UDP-glucose. UTP + D-Glucose 1-phosphate <=> Diphosphate + UDP-glucose (R00289, EC 2.7.7.9). Catalysed by UTP--glucose-1-phosphate uridylyltransferase: U063_0950.
- D-Glucose 1-phosphate <=> D-Glucose 6-phosphate (R08639, EC 5.4.2.2). Catalysed by phosphomannomutase / phosphoglucomutase: U063_0331.
- D-Glucose => D-Glucose 6-phosphate. ATP + D-Glucose <=> ADP + D-Glucose 6-phosphate (R00299, EC 2.7.1.2). Catalysed by glucokinase: U063_1419.
- D-Glucose 6-phosphate <=> D-Fructose 6-phosphate (R00771, EC 5.3.1.9). Catalysed by glucose-6-phosphate isomerase: U063_0185.
